Thiamine metabolism in Streptococcus agalactiae GB00548
Subsystem of AGORA2 Streptococcus agalactiae GB00548, a genome-scale metabolic model of Streptococcus agalactiae GB00548, version 2.01. It holds 10 reactions and 17 genes.

reaction | equation | compartment | EC | gene rule | PMID
tRNA uracil 4-sulfurtransferase | Adenylyl-[ThiS protein] + S-sulfanylcysteine-[IscS protein] + NADPH <-> AMP + HS-[IscS protein] + NADP+ + Thiocarboxy-[ThiS protein] | cytosol | - | 1154918.3.930_21.peg | -
thiazole phosphate synthesis | ATP + L-cysteine + 1-deoxy-D-xylulose 5-phosphate + L-tyrosine -> 4-Hydroxy-benzyl alcohol + 4-Methyl-5-(2-phosphoethyl)-thiazole + L-alanine + AMP + CO2 + H2O + H+ + Diphosphate | cytosol | - | unknown gene and (SAG0327_RS110990 or WP_000639603.1 or WP_000173346.1 or WP_000863502.1) and unknown genes | -
thiamine-phosphate diphosphorylase | 2-Methyl-4-amino-5-hydroxymethylpyrimidine diphosphate + 4-Methyl-5-(2-phosphoethyl)-thiazole + H+ -> Diphosphate + Thiamin monophosphate | cytosol | 2.5.1.3 | SAG0327_RS112225 | -
thiamine-phosphate kinase | ATP + Thiamin monophosphate -> ADP + Thiamine diphosphate | cytosol | 2.7.4.16 | SAG0327_RS119330 or WP_000241520.1 | -
Thiamine-phosphate diphosphorylase | 2-Methyl-4-amino-5-hydroxymethylpyrimidine diphosphate + 4-Methyl-5-[2-(phosphonooxy)ethyl]-1,3-thiazole-2-carboxylate + 2 H+ <-> CO2 + Diphosphate + Thiamin monophosphate | cytosol | - | 1154918.3.1657_5.peg | -
Thiamin Pyrophosphokinase (Ec 2.7.6.2) | ATP + Thiamin -> AMP + H+ + Thiamine diphosphate | cytosol | 2.7.6.2 | SAG0327_RS113870 | -
thiaminase | H2O + Thiamin -> 4-Amino-5-hydroxymethyl-2-methylpyrimidine + 4-Methyl-5-(2-hydroxyethyl)-thiazole + H+ | cytosol | 3.5.99.2 | SAG0327_RS0110515 or (SAG0327_RS112420 or WP_001263956.1) | -
hydroxymethylpyrimidine kinase (ATP) | 4-Amino-5-hydroxymethyl-2-methylpyrimidine + ATP -> 4-Amino-2-methyl-5-phosphomethylpyrimidine + ADP + H+ | cytosol | 2.7.1.49 | SAG0327_RS112235 | -
phosphomethylpyrimidine kinase | 4-Amino-2-methyl-5-phosphomethylpyrimidine + ATP -> 2-Methyl-4-amino-5-hydroxymethylpyrimidine diphosphate + ADP | cytosol | 2.7.4.7 | 1154918.3.1655_18.peg | -
hydroxyethylthiazole kinase | 4-Methyl-5-(2-hydroxyethyl)-thiazole + ATP -> 4-Methyl-5-(2-phosphoethyl)-thiazole + ADP + H+ | cytosol | 2.7.1.50 | WP_000280427.1 or SAG0327_RS112230 | -

Genes: WP_000280427.1, SAG0327_RS112230, SAG0327_RS112235, 1154918.3.1655_18.peg, 1154918.3.930_21.peg, SAG0327_RS110990, WP_000639603.1, WP_000173346.1, WP_000863502.1, SAG0327_RS113870, SAG0327_RS0110515, SAG0327_RS112420, WP_001263956.1, SAG0327_RS119330, WP_000241520.1, SAG0327_RS112225, 1154918.3.1657_5.peg